Capnocytophaga_2 (cgj-tang/MAMBO_MCMC_run): Valine, leucine and isoleucine degradation
Organism: an organism or community that the file does not name
14 reactions and 5 genes.
The model file names no subsystems; reactions are grouped by the subsystem or pathway that their identifiers have in BiGG, VMH, KEGG or MetaCyc, so a group may be only a fragment of its pathway.

- 2-Oxoglutarate + L-Leucine <=> L-Glutamate + 4MOP in the cytosol_0. L-Leucine:2-oxoglutarate aminotransferase (EC 2.6.1.42, 2.6.1.6, 2.6.1.67), encoded by kb|g.2244.peg.822.
- 2-Oxoglutarate + L-Isoleucine <=> L-Glutamate + 3MOP in the cytosol_0. L-Isoleucine:2-oxoglutarate aminotransferase (EC 2.6.1.42), encoded by kb|g.2244.peg.822.
- 2-Oxoglutarate + L-Valine <=> L-Glutamate + 3-Methyl-2-oxobutanoate in the cytosol_0. L-Valine:2-oxoglutarate aminotransferase (EC 2.6.1.42, 2.6.1.6), encoded by kb|g.2244.peg.822.
- TPP + H+ + 3-Methyl-2-oxobutanoate => CO2 + 2-Methyl-1-hydroxypropyl-TPP in the cytosol_0. rxn07430 (EC 1.2.4.4), encoded by (kb|g.2244.peg.1845) and (kb|g.2244.peg.1845).
- Lipoamide + 2-Methyl-1-hydroxypropyl-TPP <=> TPP + S-(2-Methylpropionyl)-dihydrolipoamide in the cytosol_0. rxn07431 (EC 1.2.4.4), encoded by (kb|g.2244.peg.1845) and (kb|g.2244.peg.1845).
- Lipoamide + 2-Methyl-1-hydroxybutyl-TPP <=> TPP + S-(2-Methylbutanoyl)-dihydrolipoamide-E in the cytosol_0. rxn07435 (EC 1.2.4.4), encoded by (kb|g.2244.peg.1845) and (kb|g.2244.peg.1845).
- TPP + H+ + 3MOP => CO2 + 2-Methyl-1-hydroxybutyl-TPP in the cytosol_0. rxn07434 (EC 1.2.4.4), encoded by (kb|g.2244.peg.1845) and (kb|g.2244.peg.1845).
- TPP + H+ + 4MOP => CO2 + 3-Methyl-1-hydroxybutyl-TPP in the cytosol_0. rxn07432 (EC 1.2.4.4), encoded by (kb|g.2244.peg.1845) and (kb|g.2244.peg.1845).
- Lipoamide + 3-Methyl-1-hydroxybutyl-TPP <=> TPP + S-(3-Methylbutanoyl)-dihydrolipoamide-E in the cytosol_0. rxn07433 (EC 1.2.4.4), encoded by (kb|g.2244.peg.1845) and (kb|g.2244.peg.1845).
- Dihydrolipoamide + Isovaleryl-CoA <=> CoA + S-(3-Methylbutanoyl)-dihydrolipoamide-E in the cytosol_0. 3-methylbutanoyl-CoA:enzyme N6-(dihydrolipoyl)lysine (EC 2.3.1.168), encoded by kb|g.2244.peg.1416.
- Dihydrolipoamide + 2-Methylbutyryl-CoA <=> CoA + S-(2-Methylbutanoyl)-dihydrolipoamide-E in the cytosol_0. (S)-2-methylbutanoyl-CoA:enzyme N6-(dihydrolipoyl)lysine (EC 2.3.1.168), encoded by kb|g.2244.peg.1416.
- Dihydrolipoamide + Isobutyryl-CoA <=> CoA + S-(2-Methylpropionyl)-dihydrolipoamide in the cytosol_0. 2-methylpropanoyl-CoA:enzyme N6-(dihydrolipoyl)lysine (EC 2.3.1.168), encoded by kb|g.2244.peg.1416.
- HMG-CoA <=> H2O + 3-Methylglutaconyl-CoA in the cytosol_0. (S)-3-Hydroxy-3-methylglutaryl-CoA hydro-lyase (EC 4.2.1.18), encoded by kb|g.2244.peg.1027.
- ATP + H2CO3 + Dimethylacryloyl-CoA <=> ADP + Phosphate + H+ + 3-Methylglutaconyl-CoA in the cytosol_0. 3-Methylcrotonoyl-CoA:carbon-dioxide ligase (ADP-forming) (EC 6.4.1.4), encoded by (kb|g.2244.peg.886) and unknown gene.